Microcystis_aeruginosa_SPC_777_net_KBase_model (jackmeersman/ComputationalBiologyResearch): Histidine metabolism
Organism: Microcystis aeruginosa
14 reactions and 18 genes.
The model file names no subsystems; reactions are grouped by the subsystem or pathway that their identifiers have in BiGG, VMH, KEGG or MetaCyc, so a group may be only a fragment of its pathway.

1. 5-Amino-2-oxopentanoate:2-oxoglutarate aminotransferase (rxn02320_c0), EC 2.6.1.9
   2-Oxoglutarate + L-histidinol-phosphate <=> L-Glutamate + imidazole acetol-phosphate  (cytosol_0)
   Genes: kb|g.32213.CDS.1344 or kb|g.32213.CDS.1247

2. N-Formimino-L-glutamate formiminohydrolase (rxn01639_c0), EC 3.5.3.8
   L-Glutamate + Formamide => H2O + N-Formimino-L-glutamate  (cytosol_0)
   Genes: kb|g.32213.CDS.5506

3. 5-Formiminotetrahydrofolate:L-glutamate N-formiminotransferase (rxn01641_c0), EC 2.1.2.5
   L-Glutamate + 5-Formiminotetrahydrofolate <=> Tetrahydrofolate + N-Formimino-L-glutamate  (cytosol_0)
   Genes: kb|g.32213.CDS.3174

4. 1 5 phospho D ribosyl ATP diphosphate phospho alpha D ribosyl transferase (rxn00789_c0), EC 2.4.2.17
   ATP + PRPP => PPi + H+ + Phosphoribosyl-ATP  (cytosol_0)
   Genes: ((kb|g.32213.CDS.1092)) or ((kb|g.32213.CDS.2925 or kb|g.32213.CDS.2910))

5. Phosphoribosyl-ATP pyrophosphohydrolase (rxn02834_c0), EC 3.6.1.31
   H2O + Phosphoribosyl-ATP => PPi + 2 H+ + Phosphoribosyl-AMP  (cytosol_0)
   Genes: (kb|g.32213.CDS.3679) and (kb|g.32213.CDS.3679)

6. 1-(5-phospho-D-ribosyl)-AMP 1,6-hydrolase (rxn02835_c0), EC 3.5.4.19
   H2O + Phosphoribosyl-AMP <=> phosphoribosylformiminoaicar-phosphate  (cytosol_0)
   Genes: (kb|g.32213.CDS.3679) and (kb|g.32213.CDS.3679)

7. N 5 Phospho D ribosylformimino 5 amino 1 5 phospho D ribosyl 4 imidazolecarboxamide ketol isomerase (rxn03175_c0), EC 5.3.1.16
   H+ + phosphoribosylformiminoaicar-phosphate <=> phosphoribulosylformimino-AICAR-phosphate  (cytosol_0)
   Genes: kb|g.32213.CDS.1623

8. Imidazole-glycerol-3-phosphate synthase (rxn03135_c0), EC 2.4.2.-, 4.1.3.-, 4.3.2.10
   L-Glutamine + phosphoribulosylformimino-AICAR-phosphate => L-Glutamate + 2 H+ + D-erythro-imidazol-glycerol-phosphate + AICAR  (cytosol_0)
   Genes: (kb|g.32213.CDS.5050) and (kb|g.32213.CDS.4322)

9. D-erythro-1-(Imidazol-4-yl)glycerol 3-phosphate hydro-lyase (rxn02473_c0), EC 4.2.1.19
   D-erythro-imidazol-glycerol-phosphate => H2O + imidazole acetol-phosphate  (cytosol_0)
   Genes: kb|g.32213.CDS.2783

10. L-Histidinol-phosphate phosphohydrolase (rxn02160_c0), EC 3.1.3.15
   H2O + L-histidinol-phosphate => Phosphate + L-Histidinol  (cytosol_0)
   Genes: kb|g.32213.CDS.3658

11. L-Histidinol:NAD+ oxidoreductase (rxn02159_c0), EC 1.1.1.23
   NAD + L-Histidinol <=> NADH + H+ + L-Histidinal  (cytosol_0)
   Genes: ((kb|g.32213.CDS.3930 or kb|g.32213.CDS.974 or kb|g.32213.CDS.3508)) or ((kb|g.32213.CDS.3930 or kb|g.32213.CDS.974 or kb|g.32213.CDS.3508))

12. L-Histidinal:NAD+ oxidoreductase (rxn00863_c0), EC 1.1.1.23
   H2O + NAD + L-Histidinal => NADH + 2 H+ + L-Histidine  (cytosol_0)
   Genes: ((kb|g.32213.CDS.3930 or kb|g.32213.CDS.974 or kb|g.32213.CDS.3508)) or ((kb|g.32213.CDS.3508 or kb|g.32213.CDS.974 or kb|g.32213.CDS.3930))

13. L histidine carboxy lyase histamine forming (rxn00866_c0), EC 4.1.1.22, 4.1.1.28
   H+ + L-Histidine <=> CO2 + Histamine  (cytosol_0)
   Genes: kb|g.32213.CDS.3886

14. Imidazole acetaldehyde:NAD+ oxidoreductase (rxn02853_c0), EC 1.2.1.3
   H2O + NAD + Imidazole acetaldehyde => NADH + 2 H+ + 4-Imidazoleacetate  (cytosol_0)
   Genes: kb|g.32213.CDS.2738